Metabolic pathways - Heyndrickxia oleronia (part 1 of 8)
KEGG pathway bou01100
Organism: Heyndrickxia oleronia (Prokaryotes > Bacteria > Bacilli > Heyndrickxia)
Derived from the reference map by orthology, which does not show that the pathway is active here.
Class: Pathway map

## Fatty acid biosynthesis, elongation (module M00083, complete in this genome)
1. Acetyl-[acyl-carrier protein] + Malonyl-[acyl-carrier protein] <=> Acetoacetyl-[acp]. Acetyl-[acyl-carrier protein] + Malonyl-[acyl-carrier protein] <=> Acetoacetyl-[acp] + CO2 + Acyl-carrier protein (R04355, EC 2.3.1.179). Catalysed by 3-oxoacyl-[acyl-carrier-protein] synthase II: fabF (I5818_14840), fabF (I5818_17395).
2. Acetoacetyl-[acp] <=> (3R)-3-Hydroxybutanoyl-[acyl-carrier protein]. (3R)-3-Hydroxybutanoyl-[acyl-carrier protein] + NADP+ <=> Acetoacetyl-[acp] + NADPH + H+ (R04533, EC 1.1.1.100). Catalysed by 3-oxoacyl-[acyl-carrier protein] reductase: I5818_02780, I5818_09920, I5818_15455, fabG (I5818_15975), I5818_16845, fabG (I5818_17575), I5818_18475, I5818_18975, I5818_20080, I5818_20415, I5818_22800.
3. (3R)-3-Hydroxybutanoyl-[acyl-carrier protein] <=> But-2-enoyl-[acyl-carrier protein]. (3R)-3-Hydroxybutanoyl-[acyl-carrier protein] <=> But-2-enoyl-[acyl-carrier protein] + H2O (R04428, EC 4.2.1.59). Catalysed by 3-hydroxyacyl-[acyl-carrier-protein] dehydratase: fabZ (I5818_24385).
4. But-2-enoyl-[acyl-carrier protein] <=> Butyryl-[acp]. Butyryl-[acp] + NAD+ <=> But-2-enoyl-[acyl-carrier protein] + NADH + H+ (R04429, EC 1.3.1.9). Catalysed by enoyl-[acyl-carrier protein] reductase I: fabI (I5818_17250). Alternatively: Butyryl-[acp] + NADP+ <=> But-2-enoyl-[acyl-carrier protein] + NADPH + H+ (R04430, EC 1.3.1.10, 1.3.1.104). Catalysed by enoyl-[acyl-carrier protein] reductase I: fabI; enoyl-[acyl-carrier protein] reductase III: fabL (I5818_19755).
5. Butyryl-[acp] + Malonyl-[acyl-carrier protein] <=> 3-Oxohexanoyl-[acp]. Butyryl-[acp] + Malonyl-[acyl-carrier protein] <=> 3-Oxohexanoyl-[acp] + CO2 + Acyl-carrier protein (R04952, EC 2.3.1.179). Catalysed by 3-oxoacyl-[acyl-carrier-protein] synthase II: fabF.
6. 3-Oxohexanoyl-[acp] <=> (3R)-3-Hydroxyhexanoyl-[acyl-carrier protein]. (3R)-3-Hydroxyhexanoyl-[acyl-carrier protein] + NADP+ <=> 3-Oxohexanoyl-[acp] + NADPH + H+ (R04953, EC 1.1.1.100). Catalysed by 3-oxoacyl-[acyl-carrier protein] reductase: I5818_02780, I5818_09920, I5818_15455, fabG, I5818_16845, I5818_18475, I5818_18975, I5818_20080, I5818_20415, I5818_22800.
7. (3R)-3-Hydroxyhexanoyl-[acyl-carrier protein] <=> trans-Hex-2-enoyl-[acp]. (3R)-3-Hydroxyhexanoyl-[acyl-carrier protein] <=> trans-Hex-2-enoyl-[acp] + H2O (R04954, EC 4.2.1.59). Catalysed by 3-hydroxyacyl-[acyl-carrier-protein] dehydratase: fabZ.
8. trans-Hex-2-enoyl-[acp] <=> Hexanoyl-[acp]. Hexanoyl-[acp] + NAD+ <=> trans-Hex-2-enoyl-[acp] + NADH + H+ (R04955, EC 1.3.1.9). Catalysed by enoyl-[acyl-carrier protein] reductase I: fabI. Alternatively: Hexanoyl-[acp] + NADP+ <=> trans-Hex-2-enoyl-[acp] + NADPH + H+ (R04956, EC 1.3.1.10, 1.3.1.104). Catalysed by enoyl-[acyl-carrier protein] reductase I: fabI; enoyl-[acyl-carrier protein] reductase III: fabL.
9. Hexanoyl-[acp] + Malonyl-[acyl-carrier protein] <=> 3-Oxooctanoyl-[acp]. Hexanoyl-[acp] + Malonyl-[acyl-carrier protein] <=> 3-Oxooctanoyl-[acp] + CO2 + Acyl-carrier protein (R04957, EC 2.3.1.179). Catalysed by 3-oxoacyl-[acyl-carrier-protein] synthase II: fabF.
10. 3-Oxooctanoyl-[acp] <=> (3R)-3-Hydroxyoctanoyl-[acyl-carrier protein]. (3R)-3-Hydroxyoctanoyl-[acyl-carrier protein] + NADP+ <=> 3-Oxooctanoyl-[acp] + NADPH + H+ (R04536, EC 1.1.1.100). Catalysed by 3-oxoacyl-[acyl-carrier protein] reductase: I5818_02780, I5818_09920, I5818_15455, fabG, I5818_16845, I5818_18475, I5818_18975, I5818_20080, I5818_20415, I5818_22800.
11. (3R)-3-Hydroxyoctanoyl-[acyl-carrier protein] <=> trans-Oct-2-enoyl-[acp]. (3R)-3-Hydroxyoctanoyl-[acyl-carrier protein] <=> trans-Oct-2-enoyl-[acp] + H2O (R04537, EC 4.2.1.59). Catalysed by 3-hydroxyacyl-[acyl-carrier-protein] dehydratase: fabZ.
12. trans-Oct-2-enoyl-[acp] <=> Octanoyl-[acp]. Octanoyl-[acp] + NAD+ <=> trans-Oct-2-enoyl-[acp] + NADH + H+ (R04958, EC 1.3.1.9). Catalysed by enoyl-[acyl-carrier protein] reductase I: fabI. Alternatively: Octanoyl-[acp] + NADP+ <=> trans-Oct-2-enoyl-[acp] + NADPH + H+ (R04959, EC 1.3.1.10, 1.3.1.104). Catalysed by enoyl-[acyl-carrier protein] reductase I: fabI; enoyl-[acyl-carrier protein] reductase III: fabL.
13. Octanoyl-[acp] + Malonyl-[acyl-carrier protein] <=> 3-Oxodecanoyl-[acp]. Octanoyl-[acp] + Malonyl-[acyl-carrier protein] <=> 3-Oxodecanoyl-[acp] + CO2 + Acyl-carrier protein (R04960, EC 2.3.1.179). Catalysed by 3-oxoacyl-[acyl-carrier-protein] synthase II: fabF.
14. 3-Oxodecanoyl-[acp] <=> (3R)-3-Hydroxydecanoyl-[acyl-carrier protein]. (3R)-3-Hydroxydecanoyl-[acyl-carrier protein] + NADP+ <=> 3-Oxodecanoyl-[acp] + NADPH (R04534, EC 1.1.1.100). Catalysed by 3-oxoacyl-[acyl-carrier protein] reductase: I5818_02780, I5818_09920, I5818_15455, fabG, I5818_16845, I5818_18475, I5818_18975, I5818_20080, I5818_20415, I5818_22800.
15. (3R)-3-Hydroxydecanoyl-[acyl-carrier protein] <=> trans-Dec-2-enoyl-[acp]. (3R)-3-Hydroxydecanoyl-[acyl-carrier protein] <=> trans-Dec-2-enoyl-[acp] + H2O (R04535, EC 4.2.1.59). Catalysed by 3-hydroxyacyl-[acyl-carrier-protein] dehydratase: fabZ.
16. trans-Dec-2-enoyl-[acp] <=> Decanoyl-[acp]. Decanoyl-[acp] + NAD+ <=> trans-Dec-2-enoyl-[acp] + NADH + H+ (R04961, EC 1.3.1.9). Catalysed by enoyl-[acyl-carrier protein] reductase I: fabI. Alternatively: Decanoyl-[acp] + NADP+ <=> trans-Dec-2-enoyl-[acp] + NADPH + H+ (R04962, EC 1.3.1.10, 1.3.1.104). Catalysed by enoyl-[acyl-carrier protein] reductase I: fabI; enoyl-[acyl-carrier protein] reductase III: fabL.
17. Decanoyl-[acp] + Malonyl-[acyl-carrier protein] <=> 3-Oxododecanoyl-[acp]. Decanoyl-[acp] + Malonyl-[acyl-carrier protein] <=> 3-Oxododecanoyl-[acp] + CO2 + Acyl-carrier protein (R04963, EC 2.3.1.179). Catalysed by 3-oxoacyl-[acyl-carrier-protein] synthase II: fabF.
18. 3-Oxododecanoyl-[acp] <=> (3R)-3-Hydroxydodecanoyl-[acyl-carrier protein]. (3R)-3-Hydroxydodecanoyl-[acyl-carrier protein] + NADP+ <=> 3-Oxododecanoyl-[acp] + NADPH + H+ (R04964, EC 1.1.1.100). Catalysed by 3-oxoacyl-[acyl-carrier protein] reductase: I5818_02780, I5818_09920, I5818_15455, fabG, I5818_16845, I5818_18475, I5818_18975, I5818_20080, I5818_20415, I5818_22800.
19. (3R)-3-Hydroxydodecanoyl-[acyl-carrier protein] <=> trans-Dodec-2-enoyl-[acp]. (3R)-3-Hydroxydodecanoyl-[acyl-carrier protein] <=> trans-Dodec-2-enoyl-[acp] + H2O (R04965, EC 4.2.1.59). Catalysed by 3-hydroxyacyl-[acyl-carrier-protein] dehydratase: fabZ.
20. trans-Dodec-2-enoyl-[acp] <=> Dodecanoyl-[acyl-carrier protein]. Dodecanoyl-[acyl-carrier protein] + NAD+ <=> trans-Dodec-2-enoyl-[acp] + NADH + H+ (R04724, EC 1.3.1.9). Catalysed by enoyl-[acyl-carrier protein] reductase I: fabI. Alternatively: Dodecanoyl-[acyl-carrier protein] + NADP+ <=> trans-Dodec-2-enoyl-[acp] + NADPH + H+ (R04725, EC 1.3.1.10, 1.3.1.104). Catalysed by enoyl-[acyl-carrier protein] reductase I: fabI; enoyl-[acyl-carrier protein] reductase III: fabL.
21. Dodecanoyl-[acyl-carrier protein] + Malonyl-[acyl-carrier protein] <=> 3-Oxotetradecanoyl-[acp]. Dodecanoyl-[acyl-carrier protein] + Malonyl-[acyl-carrier protein] <=> 3-Oxotetradecanoyl-[acp] + CO2 + Acyl-carrier protein (R04726, EC 2.3.1.179). Catalysed by 3-oxoacyl-[acyl-carrier-protein] synthase II: fabF.
22. 3-Oxotetradecanoyl-[acp] <=> (3R)-3-Hydroxytetradecanoyl-[acyl-carrier protein]. (3R)-3-Hydroxytetradecanoyl-[acyl-carrier protein] + NADP+ <=> 3-Oxotetradecanoyl-[acp] + NADPH + H+ (R04566, EC 1.1.1.100). Catalysed by 3-oxoacyl-[acyl-carrier protein] reductase: I5818_02780, I5818_09920, I5818_15455, fabG, I5818_16845, I5818_18475, I5818_18975, I5818_20080, I5818_20415, I5818_22800.
23. (3R)-3-Hydroxytetradecanoyl-[acyl-carrier protein] <=> trans-Tetradec-2-enoyl-[acp]. (3R)-3-Hydroxytetradecanoyl-[acyl-carrier protein] <=> trans-Tetradec-2-enoyl-[acp] + H2O (R04568, EC 4.2.1.59). Catalysed by 3-hydroxyacyl-[acyl-carrier-protein] dehydratase: fabZ.
24. trans-Tetradec-2-enoyl-[acp] <=> Tetradecanoyl-[acp]. Tetradecanoyl-[acp] + NAD+ <=> trans-Tetradec-2-enoyl-[acp] + NADH + H+ (R04966, EC 1.3.1.9). Catalysed by enoyl-[acyl-carrier protein] reductase I: fabI. Alternatively: Tetradecanoyl-[acp] + NADP+ <=> trans-Tetradec-2-enoyl-[acp] + NADPH + H+ (R04967, EC 1.3.1.10, 1.3.1.104). Catalysed by enoyl-[acyl-carrier protein] reductase I: fabI; enoyl-[acyl-carrier protein] reductase III: fabL.
25. Tetradecanoyl-[acp] + Malonyl-[acyl-carrier protein] <=> 3-Oxohexadecanoyl-[acp]. Tetradecanoyl-[acp] + Malonyl-[acyl-carrier protein] <=> 3-Oxohexadecanoyl-[acp] + CO2 + Acyl-carrier protein (R04968, EC 2.3.1.179). Catalysed by 3-oxoacyl-[acyl-carrier-protein] synthase II: fabF.
26. 3-Oxohexadecanoyl-[acp] <=> (3R)-3-Hydroxypalmitoyl-[acyl-carrier protein]. (3R)-3-Hydroxypalmitoyl-[acyl-carrier protein] + NADP+ <=> 3-Oxohexadecanoyl-[acp] + NADPH + H+ (R04543, EC 1.1.1.100). Catalysed by 3-oxoacyl-[acyl-carrier protein] reductase: I5818_02780, I5818_09920, I5818_15455, fabG, I5818_16845, I5818_18475, I5818_18975, I5818_20080, I5818_20415, I5818_22800.
27. (3R)-3-Hydroxypalmitoyl-[acyl-carrier protein] <=> trans-Hexadec-2-enoyl-[acp]. (3R)-3-Hydroxypalmitoyl-[acyl-carrier protein] <=> trans-Hexadec-2-enoyl-[acp] + H2O (R04544, EC 4.2.1.59). Catalysed by 3-hydroxyacyl-[acyl-carrier-protein] dehydratase: fabZ.
28. trans-Hexadec-2-enoyl-[acp] <=> Hexadecanoyl-[acp]. Hexadecanoyl-[acp] + NAD+ <=> trans-Hexadec-2-enoyl-[acp] + NADH + H+ (R04969, EC 1.3.1.9). Catalysed by enoyl-[acyl-carrier protein] reductase I: fabI. Alternatively: Hexadecanoyl-[acp] + NADP+ <=> trans-Hexadec-2-enoyl-[acp] + NADPH + H+ (R04970, EC 1.3.1.10, 1.3.1.104). Catalysed by enoyl-[acyl-carrier protein] reductase I: fabI; enoyl-[acyl-carrier protein] reductase III: fabL.

## beta-Oxidation (module M00087, complete in this genome)
1. Palmitoyl-CoA <=> trans-Hexadec-2-enoyl-CoA. Palmitoyl-CoA + FAD <=> trans-Hexadec-2-enoyl-CoA + FADH2 (R01279, EC 1.3.8.7). Catalysed by acyl-CoA dehydrogenase: I5818_02245.
2. trans-Hexadec-2-enoyl-CoA <=> (S)-3-Hydroxyhexadecanoyl-CoA. (S)-3-Hydroxyhexadecanoyl-CoA <=> trans-Hexadec-2-enoyl-CoA + H2O (R04738, EC 4.2.1.17). Catalysed by enoyl-CoA hydratase: I5818_18815; enoyl-CoA hydratase: I5818_08435.
3. (S)-3-Hydroxyhexadecanoyl-CoA <=> 3-Oxopalmitoyl-CoA. (S)-3-Hydroxyhexadecanoyl-CoA + NAD+ <=> 3-Oxopalmitoyl-CoA + NADH + H+ (R04737, EC 1.1.1.35). Catalysed by 3-hydroxyacyl-CoA dehydrogenase: I5818_01225; 3-hydroxyacyl-CoA dehydrogenase: I5818_07005.
4. 3-Oxopalmitoyl-CoA <=> Tetradecanoyl-CoA + Acetyl-CoA. Tetradecanoyl-CoA + Acetyl-CoA <=> CoA + 3-Oxopalmitoyl-CoA (R03991, EC 2.3.1.16). Catalysed by acetyl-CoA acyltransferase: I5818_02250, I5818_07010.
5. Tetradecanoyl-CoA <=> trans-Tetradec-2-enoyl-CoA. Tetradecanoyl-CoA + FAD <=> trans-Tetradec-2-enoyl-CoA + FADH2 (R03990, EC 1.3.8.7). Catalysed by acyl-CoA dehydrogenase: I5818_02245.
6. trans-Tetradec-2-enoyl-CoA <=> (S)-3-Hydroxytetradecanoyl-CoA. (S)-3-Hydroxytetradecanoyl-CoA <=> trans-Tetradec-2-enoyl-CoA + H2O (R04740, EC 4.2.1.17). Catalysed by enoyl-CoA hydratase: I5818_18815; enoyl-CoA hydratase: I5818_08435.
7. (S)-3-Hydroxytetradecanoyl-CoA <=> 3-Oxotetradecanoyl-CoA. (S)-3-Hydroxytetradecanoyl-CoA + NAD+ <=> 3-Oxotetradecanoyl-CoA + NADH (R04739, EC 1.1.1.35). Catalysed by 3-hydroxyacyl-CoA dehydrogenase: I5818_01225; 3-hydroxyacyl-CoA dehydrogenase: I5818_07005.
8. 3-Oxotetradecanoyl-CoA <=> Lauroyl-CoA + Acetyl-CoA. Lauroyl-CoA + Acetyl-CoA <=> CoA + 3-Oxotetradecanoyl-CoA (R03858, EC 2.3.1.16). Catalysed by acetyl-CoA acyltransferase: I5818_02250, I5818_07010.
9. Lauroyl-CoA <=> 2-trans-Dodecenoyl-CoA. Lauroyl-CoA + FAD <=> 2-trans-Dodecenoyl-CoA + FADH2 (R03857, EC 1.3.8.7). Catalysed by acyl-CoA dehydrogenase: I5818_02245.
10. 2-trans-Dodecenoyl-CoA <=> (S)-3-Hydroxydodecanoyl-CoA. (S)-3-Hydroxydodecanoyl-CoA <=> 2-trans-Dodecenoyl-CoA + H2O (R04170, EC 4.2.1.17). Catalysed by enoyl-CoA hydratase: I5818_18815; enoyl-CoA hydratase: I5818_08435.
11. (S)-3-Hydroxydodecanoyl-CoA <=> 3-Oxododecanoyl-CoA. (S)-3-Hydroxydodecanoyl-CoA + NAD+ <=> 3-Oxododecanoyl-CoA + NADH + H+ (R04741, EC 1.1.1.35). Catalysed by 3-hydroxyacyl-CoA dehydrogenase: I5818_01225; 3-hydroxyacyl-CoA dehydrogenase: I5818_07005.
12. 3-Oxododecanoyl-CoA <=> Decanoyl-CoA + Acetyl-CoA. Decanoyl-CoA + Acetyl-CoA <=> CoA + 3-Oxododecanoyl-CoA (R04742, EC 2.3.1.16). Catalysed by acetyl-CoA acyltransferase: I5818_02250, I5818_07010.
13. Decanoyl-CoA <=> trans-Dec-2-enoyl-CoA. Decanoyl-CoA + FAD <=> trans-Dec-2-enoyl-CoA + FADH2 (R04754, EC 1.3.8.7). Catalysed by acyl-CoA dehydrogenase: I5818_02245.
14. trans-Dec-2-enoyl-CoA <=> (S)-Hydroxydecanoyl-CoA. (S)-Hydroxydecanoyl-CoA <=> trans-Dec-2-enoyl-CoA + H2O (R04744, EC 4.2.1.17). Catalysed by enoyl-CoA hydratase: I5818_18815; enoyl-CoA hydratase: I5818_08435.
15. (S)-Hydroxydecanoyl-CoA <=> 3-Oxodecanoyl-CoA. (S)-Hydroxydecanoyl-CoA + NAD+ <=> 3-Oxodecanoyl-CoA + NADH + H+ (R04743, EC 1.1.1.35). Catalysed by 3-hydroxyacyl-CoA dehydrogenase: I5818_01225; 3-hydroxyacyl-CoA dehydrogenase: I5818_07005.
16. 3-Oxodecanoyl-CoA <=> Octanoyl-CoA + Acetyl-CoA. Octanoyl-CoA + Acetyl-CoA <=> CoA + 3-Oxodecanoyl-CoA (R03778, EC 2.3.1.16). Catalysed by acetyl-CoA acyltransferase: I5818_02250, I5818_07010.
17. Octanoyl-CoA <=> trans-Oct-2-enoyl-CoA. Octanoyl-CoA + FAD <=> trans-Oct-2-enoyl-CoA + FADH2 (R03777, EC 1.3.8.7). Catalysed by acyl-CoA dehydrogenase: I5818_02245.
18. trans-Oct-2-enoyl-CoA <=> (S)-3-Hydroxyoctanoyl-CoA. (S)-3-Hydroxyoctanoyl-CoA <=> trans-Oct-2-enoyl-CoA + H2O (R04746, EC 4.2.1.17). Catalysed by enoyl-CoA hydratase: I5818_18815; enoyl-CoA hydratase: I5818_08435.
19. (S)-3-Hydroxyoctanoyl-CoA <=> 3-Oxooctanoyl-CoA. (S)-3-Hydroxyoctanoyl-CoA + NAD+ <=> 3-Oxooctanoyl-CoA + NADH + H+ (R04745, EC 1.1.1.35). Catalysed by 3-hydroxyacyl-CoA dehydrogenase: I5818_01225; 3-hydroxyacyl-CoA dehydrogenase: I5818_07005.
20. 3-Oxooctanoyl-CoA <=> Hexanoyl-CoA + Acetyl-CoA. Hexanoyl-CoA + Acetyl-CoA <=> CoA + 3-Oxooctanoyl-CoA (R04747, EC 2.3.1.16). Catalysed by acetyl-CoA acyltransferase: I5818_02250, I5818_07010.
21. Hexanoyl-CoA <=> trans-Hex-2-enoyl-CoA. Hexanoyl-CoA + FAD <=> trans-Hex-2-enoyl-CoA + FADH2 (R04751, EC 1.3.8.1, 1.3.8.7). Catalysed by butyryl-CoA dehydrogenase: I5818_24640; acyl-CoA dehydrogenase: I5818_02245.
22. trans-Hex-2-enoyl-CoA <=> (S)-Hydroxyhexanoyl-CoA. (S)-Hydroxyhexanoyl-CoA <=> trans-Hex-2-enoyl-CoA + H2O (R04749, EC 4.2.1.17). Catalysed by enoyl-CoA hydratase: I5818_18815.
23. (S)-Hydroxyhexanoyl-CoA <=> 3-Oxohexanoyl-CoA. (S)-Hydroxyhexanoyl-CoA + NAD+ <=> 3-Oxohexanoyl-CoA + NADH + H+ (R04748, EC 1.1.1.35). Catalysed by 3-hydroxyacyl-CoA dehydrogenase: I5818_01225; 3-hydroxyacyl-CoA dehydrogenase: I5818_07005.
24. 3-Oxohexanoyl-CoA <=> Butanoyl-CoA + Acetyl-CoA. Acetyl-CoA + Butanoyl-CoA <=> CoA + 3-Oxohexanoyl-CoA (R01177, EC 2.3.1.16, 2.3.1.9). Catalysed by acetyl-CoA C-acetyltransferase: I5818_09965, I5818_14540, I5818_24655; acetyl-CoA acyltransferase: I5818_02250, I5818_07010.
25. Butanoyl-CoA <=> Crotonoyl-CoA. Butanoyl-CoA + FAD <=> FADH2 + Crotonoyl-CoA (R01175, EC 1.3.8.1, 1.3.8.7). Catalysed by butyryl-CoA dehydrogenase: I5818_24640; acyl-CoA dehydrogenase: I5818_02245.
26. Crotonoyl-CoA <=> (S)-3-Hydroxybutanoyl-CoA. (S)-3-Hydroxybutanoyl-CoA <=> Crotonoyl-CoA + H2O (R03026, EC 4.2.1.150, 4.2.1.17). Catalysed by enoyl-CoA hydratase: I5818_18815; short-chain-enoyl-CoA hydratase: I5818_17620; enoyl-CoA hydratase: I5818_08435.
27. (S)-3-Hydroxybutanoyl-CoA <=> Acetoacetyl-CoA. (S)-3-Hydroxybutanoyl-CoA + NAD+ <=> Acetoacetyl-CoA + NADH + H+ (R01975, EC 1.1.1.35). Catalysed by 3-hydroxyacyl-CoA dehydrogenase: I5818_01225; 3-hydroxyacyl-CoA dehydrogenase: I5818_07005.
28. Acetoacetyl-CoA <=> Acetyl-CoA. 2 Acetyl-CoA <=> CoA + Acetoacetyl-CoA (R00238, EC 2.3.1.16, 2.3.1.9). Catalysed by acetyl-CoA C-acetyltransferase: I5818_09965, I5818_14540, I5818_24655; acetyl-CoA acyltransferase: I5818_02250, I5818_07010.

## Citrate cycle (TCA cycle, Krebs cycle) (module M00009, complete in this genome)
1. Acetyl-CoA + Oxaloacetate <=> Citrate. Citrate + CoA <=> Acetyl-CoA + H2O + Oxaloacetate (R00351, EC 2.3.3.1, 2.3.3.5). Catalysed by citrate synthase: I5818_02145, citZ (I5818_08250).
2. Citrate <=> Isocitrate. Citrate <=> cis-Aconitate + H2O (R01325, EC 4.2.1.3). Catalysed by aconitate hydratase: acnA (I5818_12565). Then: Isocitrate <=> cis-Aconitate + H2O (R01900, EC 4.2.1.3). Catalysed by aconitate hydratase: acnA. Alternatively: Citrate <=> Isocitrate (R01324, EC 4.2.1.3). Catalysed by aconitate hydratase: acnA.
3. Isocitrate <=> 2-Oxoglutarate. Isocitrate + NADP+ <=> Oxalosuccinate + NADPH + H+ (R01899, EC 1.1.1.42). Catalysed by isocitrate dehydrogenase: icd (I5818_08255). Then: Oxalosuccinate <=> 2-Oxoglutarate + CO2 (R00268, EC 1.1.1.42). Catalysed by isocitrate dehydrogenase: icd. Alternatively: Isocitrate + NADP+ <=> 2-Oxoglutarate + CO2 + NADPH + H+ (R00267, EC 1.1.1.42). Catalysed by isocitrate dehydrogenase: icd.
4. 2-Oxoglutarate + Enzyme N6-(lipoyl)lysine => [Dihydrolipoyllysine-residue succinyltransferase] S-succinyldihydrolipoyllysine. 2-Oxoglutarate + Thiamin diphosphate <=> 3-Carboxy-1-hydroxypropyl-ThPP + CO2 (R00621, EC 1.2.4.2). Catalysed by 2-oxoglutarate dehydrogenase E1 component: I5818_11175. Then: 3-Carboxy-1-hydroxypropyl-ThPP + Enzyme N6-(lipoyl)lysine <=> [Dihydrolipoyllysine-residue succinyltransferase] S-succinyldihydrolipoyllysine + Thiamin diphosphate (R03316, EC 1.2.4.2). Catalysed by 2-oxoglutarate dehydrogenase E1 component: I5818_11175. Alternatively: 2-Oxoglutarate + Enzyme N6-(lipoyl)lysine <=> [Dihydrolipoyllysine-residue succinyltransferase] S-succinyldihydrolipoyllysine + CO2 (R01700, EC 1.2.4.2). Catalysed by 2-oxoglutarate dehydrogenase E1 component: I5818_11175.
5. [Dihydrolipoyllysine-residue succinyltransferase] S-succinyldihydrolipoyllysine => Succinyl-CoA + Enzyme N6-(dihydrolipoyl)lysine. Succinyl-CoA + Enzyme N6-(dihydrolipoyl)lysine <=> CoA + [Dihydrolipoyllysine-residue succinyltransferase] S-succinyldihydrolipoyllysine (R02570, EC 2.3.1.61). Catalysed by 2-oxoglutarate dehydrogenase E2 component (dihydrolipoamide succinyltransferase): odhB (I5818_11180).
6. Enzyme N6-(dihydrolipoyl)lysine <=> Enzyme N6-(lipoyl)lysine. Enzyme N6-(dihydrolipoyl)lysine + NAD+ <=> Enzyme N6-(lipoyl)lysine + NADH + H+ (R07618, EC 1.8.1.4). Catalysed by dihydrolipoyl dehydrogenase: lpdA (I5818_09755), lpdA (I5818_16580), I5818_18745.
7. Succinyl-CoA <=> Succinate. ATP + Succinate + CoA <=> ADP + Orthophosphate + Succinyl-CoA (R00405, EC 6.2.1.5). Catalysed by succinyl-CoA synthetase alpha subunit: sucD (I5818_15870); succinyl-CoA synthetase beta subunit: sucC (I5818_15875). Alternatively: Succinyl-CoA + Acetate <=> Acetyl-CoA + Succinate (R10343, EC 2.8.3.18). Catalysed by succinyl-CoA:acetate CoA-transferase: I5818_25035.
8. Succinate <=> Fumarate. Quinone + Succinate <=> Hydroquinone + Fumarate (R02164, EC 1.3.5.1). Catalysed by succinate dehydrogenase flavoprotein subunit: sdhA (I5818_08485); succinate dehydrogenase iron-sulfur subunit: sdhB (I5818_08490); succinate dehydrogenase cytochrome b subunit: I5818_08480.
9. Fumarate <=> (S)-Malate. (S)-Malate <=> Fumarate + H2O (R01082, EC 4.2.1.2). Catalysed by fumarate hydratase, class I: I5818_21450; fumarate hydratase, class II: fumC (I5818_17935).
10. (S)-Malate <=> Oxaloacetate. (S)-Malate + NAD+ <=> Oxaloacetate + NADH + H+ (R00342, EC 1.1.1.37). Catalysed by malate dehydrogenase: mdh (I5818_08260). Alternatively: (S)-Malate + Quinone <=> Oxaloacetate + Hydroquinone (R00361, EC 1.1.5.4). Catalysed by malate dehydrogenase (quinone): I5818_25570.

## Tetrahydrofolate biosynthesis, GTP => THF (module M00126, complete in this genome)
1. GTP <=> Formamidopyrimidine nucleoside triphosphate. GTP + H2O <=> Formamidopyrimidine nucleoside triphosphate (R00428, EC 3.5.4.16). Catalysed by GTP cyclohydrolase IA: folE (I5818_10345).
2. Formamidopyrimidine nucleoside triphosphate <=> 2,5-Diaminopyrimidine nucleoside triphosphate. Formamidopyrimidine nucleoside triphosphate + H2O <=> 2,5-Diaminopyrimidine nucleoside triphosphate + Formate (R05046, EC 3.5.4.16). Catalysed by GTP cyclohydrolase IA: folE.
3. 2,5-Diaminopyrimidine nucleoside triphosphate <=> 2,5-Diamino-6-(5'-triphosphoryl-3',4'-trihydroxy-2'-oxopentyl)-amino-4-oxopyrimidine (R05048, EC 3.5.4.16). Catalysed by GTP cyclohydrolase IA: folE.
4. 2,5-Diamino-6-(5'-triphosphoryl-3',4'-trihydroxy-2'-oxopentyl)-amino-4-oxopyrimidine <=> 7,8-Dihydroneopterin 3'-triphosphate. 7,8-Dihydroneopterin 3'-triphosphate + H2O <=> 2,5-Diamino-6-(5'-triphosphoryl-3',4'-trihydroxy-2'-oxopentyl)-amino-4-oxopyrimidine (R04639, EC 3.5.4.16). Catalysed by GTP cyclohydrolase IA: folE.
5. 7,8-Dihydroneopterin 3'-triphosphate <=> Dihydroneopterin phosphate. Reaction R04638. No gene is listed for this step.
6. Dihydroneopterin phosphate <=> 7,8-Dihydroneopterin. Reaction R04621. No gene is listed for this step.
Alternative to steps 5-6: 7,8-Dihydroneopterin 3'-triphosphate <=> 7,8-Dihydroneopterin. 7,8-Dihydroneopterin 3'-triphosphate + 3 H2O <=> 7,8-Dihydroneopterin + 3 Orthophosphate (R04620, EC 3.1.3.1). Catalysed by alkaline phosphatase: I5818_23185, I5818_24345.
7. 7,8-Dihydroneopterin <=> 6-(Hydroxymethyl)-7,8-dihydropterin. 7,8-Dihydroneopterin <=> Glycolaldehyde + 6-(Hydroxymethyl)-7,8-dihydropterin (R03504, EC 4.1.2.25). Catalysed by 7,8-dihydroneopterin aldolase/epimerase/oxygenase: folB (I5818_00420).
8. 6-(Hydroxymethyl)-7,8-dihydropterin <=> 6-Hydroxymethyl-7,8-dihydropterin diphosphate. ATP + 6-(Hydroxymethyl)-7,8-dihydropterin <=> AMP + 6-Hydroxymethyl-7,8-dihydropterin diphosphate (R03503, EC 2.7.6.3). Catalysed by 2-amino-4-hydroxy-6-hydroxymethyldihydropteridine diphosphokinase: folK (I5818_00425).
9. From the product of step 7: 6-(Hydroxymethyl)-7,8-dihydropterin <=> Dihydropteroate. 6-(Hydroxymethyl)-7,8-dihydropterin + 4-Aminobenzoate <=> Dihydropteroate + H2O (R03066, EC 2.5.1.15). Catalysed by dihydropteroate synthase: folP (I5818_00415).
10. From the product of step 8: 6-Hydroxymethyl-7,8-dihydropterin diphosphate <=> Dihydropteroate. 6-Hydroxymethyl-7,8-dihydropterin diphosphate + 4-Aminobenzoate <=> Diphosphate + Dihydropteroate (R03067, EC 2.5.1.15). Catalysed by dihydropteroate synthase: folP.
11. Dihydropteroate <=> Dihydrofolate. ATP + Dihydropteroate + L-Glutamate <=> ADP + Orthophosphate + Dihydrofolate (R02237, EC 6.3.2.12, 6.3.2.17). Catalysed by dihydrofolate synthase / folylpolyglutamate synthase: I5818_08630, I5818_22145.
12. Dihydrofolate <=> Tetrahydrofolate. Tetrahydrofolate + NAD+ <=> Dihydrofolate + NADH + H+ (R00936, EC 1.5.1.3). Catalysed by dihydrofolate reductase: I5818_10840; dihydrofolate reductase (trimethoprim resistance protein): dfr_DGK (I5818_20160). Alternatively: Tetrahydrofolate + NADP+ <=> Dihydrofolate + NADPH + H+ (R00939, EC 1.5.1.3). Catalysed by dihydrofolate reductase: I5818_10840; dihydrofolate reductase (trimethoprim resistance protein): dfr_DGK.

## Pentose phosphate pathway (Pentose phosphate cycle) (module M00004, complete in this genome)
1. beta-D-Glucose 6-phosphate <=> D-Glucono-1,5-lactone 6-phosphate. beta-D-Glucose 6-phosphate + NADP+ <=> D-Glucono-1,5-lactone 6-phosphate + NADPH + H+ (R02736, EC 1.1.1.363, 1.1.1.49). Catalysed by glucose-6-phosphate 1-dehydrogenase: I5818_09835. Alternatively: beta-D-Glucose 6-phosphate + NAD+ <=> D-Glucono-1,5-lactone 6-phosphate + NADH + H+ (R10907, EC 1.1.1.363). Catalysed by glucose-6-phosphate 1-dehydrogenase: I5818_09835.
2. D-Glucono-1,5-lactone 6-phosphate <=> 6-Phospho-D-gluconate. D-Glucono-1,5-lactone 6-phosphate + H2O <=> 6-Phospho-D-gluconate (R02035, EC 3.1.1.31). Catalysed by 6-phosphogluconolactonase: I5818_22530.
3. 6-Phospho-D-gluconate <=> D-Ribulose 5-phosphate. 6-Phospho-D-gluconate + NADP+ <=> D-Ribulose 5-phosphate + CO2 + NADPH + H+ (R01528, EC 1.1.1.44). Catalysed by 6-phosphogluconate dehydrogenase: gnd (I5818_05785). Alternatively: 6-Phospho-D-gluconate + NAD+ <=> D-Ribulose 5-phosphate + CO2 + NADH + H+ (R10221, EC 1.1.1.343). Catalysed by 6-phosphogluconate dehydrogenase: gnd.
4. D-Ribulose 5-phosphate <=> D-Xylulose 5-phosphate (R01529, EC 5.1.3.1). Catalysed by ribulose-phosphate 3-epimerase: I5818_16035.
5. From the product of step 3: D-Ribulose 5-phosphate <=> D-Ribose 5-phosphate. D-Ribose 5-phosphate <=> D-Ribulose 5-phosphate (R01056, EC 5.3.1.6). Catalysed by ribose 5-phosphate isomerase B: rpiB (I5818_24510).
6. D-Ribose 5-phosphate + D-Xylulose 5-phosphate <=> Sedoheptulose 7-phosphate + D-Glyceraldehyde 3-phosphate. Sedoheptulose 7-phosphate + D-Glyceraldehyde 3-phosphate <=> D-Ribose 5-phosphate + D-Xylulose 5-phosphate (R01641, EC 2.2.1.1). Catalysed by transketolase: tkt (I5818_15170).
7. Sedoheptulose 7-phosphate + D-Glyceraldehyde 3-phosphate <=> D-Erythrose 4-phosphate + D-Fructose 6-phosphate (R08575, EC 2.2.1.2). Catalysed by transaldolase: fsa (I5818_24595).
8. D-Erythrose 4-phosphate + D-Xylulose 5-phosphate <=> D-Fructose 6-phosphate + D-Glyceraldehyde 3-phosphate. D-Fructose 6-phosphate + D-Glyceraldehyde 3-phosphate <=> D-Erythrose 4-phosphate + D-Xylulose 5-phosphate (R01067, EC 2.2.1.1). Catalysed by transketolase: tkt.
9. D-Fructose 6-phosphate <=> alpha-D-Glucose 6-phosphate. alpha-D-Glucose 6-phosphate <=> D-Fructose 6-phosphate (R13199, EC 5.3.1.9). Catalysed by glucose-6-phosphate isomerase: I5818_07395.
10. alpha-D-Glucose 6-phosphate <=> beta-D-Glucose 6-phosphate (R02739, EC 5.3.1.9). Catalysed by glucose-6-phosphate isomerase: I5818_07395.

## Valine/isoleucine biosynthesis, pyruvate => valine / 2-oxobutanoate => isoleucine (module M00019, complete in this genome)
1. Pyruvate <=> (S)-2-Acetolactate. (S)-2-Acetolactate + CO2 <=> 2 Pyruvate (R00226, EC 2.2.1.6). Catalysed by acetolactate synthase I/II/III large subunit: I5818_04050, ilvB (I5818_19965), I5818_20005, I5818_22170; acetolactate synthase I/III small subunit: ilvN (I5818_19960).
2. (S)-2-Acetolactate <=> 3-Hydroxy-3-methyl-2-oxobutanoic acid (R05071, EC 1.1.1.86). Catalysed by ketol-acid reductoisomerase: ilvC (I5818_19955).
3. 3-Hydroxy-3-methyl-2-oxobutanoic acid => (R)-2,3-Dihydroxy-3-methylbutanoate. (R)-2,3-Dihydroxy-3-methylbutanoate + NADP+ <=> 3-Hydroxy-3-methyl-2-oxobutanoic acid + NADPH + H+ (R04440, EC 1.1.1.86). Catalysed by ketol-acid reductoisomerase: ilvC.
Alternative to steps 2-3: (S)-2-Acetolactate => (R)-2,3-Dihydroxy-3-methylbutanoate. (R)-2,3-Dihydroxy-3-methylbutanoate + NADP+ <=> (S)-2-Acetolactate + NADPH + H+ (R04439, EC 1.1.1.86). Catalysed by ketol-acid reductoisomerase: ilvC.
4. (R)-2,3-Dihydroxy-3-methylbutanoate <=> 3-Methyl-2-oxobutanoic acid. (R)-2,3-Dihydroxy-3-methylbutanoate <=> 3-Methyl-2-oxobutanoic acid + H2O (R04441, EC 4.2.1.9). Catalysed by dihydroxy-acid dehydratase: ilvD (I5818_19970).
5. 3-Methyl-2-oxobutanoic acid <=> L-Valine. L-Valine + 2-Oxoglutarate <=> 3-Methyl-2-oxobutanoic acid + L-Glutamate (R01214, EC 2.6.1.42). Catalysed by branched-chain amino acid aminotransferase: ilvE (I5818_19975), I5818_22610.
6. New starting compound: 2-Oxobutanoate <=> (S)-2-Aceto-2-hydroxybutanoate. Pyruvate + 2-Oxobutanoate <=> (S)-2-Aceto-2-hydroxybutanoate + CO2 (R08648, EC 2.2.1.6). Catalysed by acetolactate synthase I/II/III large subunit: I5818_04050, ilvB, I5818_20005, I5818_22170; acetolactate synthase I/III small subunit: ilvN.
7. (S)-2-Aceto-2-hydroxybutanoate <=> (R)-3-Hydroxy-3-methyl-2-oxopentanoate (R05069, EC 1.1.1.86). Catalysed by ketol-acid reductoisomerase: ilvC.
8. (R)-3-Hydroxy-3-methyl-2-oxopentanoate => (R)-2,3-Dihydroxy-3-methylpentanoate. (R)-2,3-Dihydroxy-3-methylpentanoate + NADP+ <=> (R)-3-Hydroxy-3-methyl-2-oxopentanoate + NADPH + H+ (R05068, EC 1.1.1.86). Catalysed by ketol-acid reductoisomerase: ilvC.
9. (R)-2,3-Dihydroxy-3-methylpentanoate <=> (S)-3-Methyl-2-oxopentanoic acid. (R)-2,3-Dihydroxy-3-methylpentanoate <=> (S)-3-Methyl-2-oxopentanoic acid + H2O (R05070, EC 4.2.1.9). Catalysed by dihydroxy-acid dehydratase: ilvD.
10. (S)-3-Methyl-2-oxopentanoic acid <=> L-Isoleucine. L-Isoleucine + 2-Oxoglutarate <=> (S)-3-Methyl-2-oxopentanoic acid + L-Glutamate (R02199, EC 2.6.1.42). Catalysed by branched-chain amino acid aminotransferase: ilvE, I5818_22610.

## De novo purine biosynthesis, PRPP + glutamine => IMP (module M00048, complete in this genome)
1. 5-Phospho-alpha-D-ribose 1-diphosphate + L-Glutamine <=> 5-Phosphoribosylamine. 5-Phosphoribosylamine + Diphosphate + L-Glutamate <=> L-Glutamine + 5-Phospho-alpha-D-ribose 1-diphosphate + H2O (R01072, EC 2.4.2.14). Catalysed by amidophosphoribosyltransferase: I5818_23785.
